resorcinol degradation in Nostoc punctiforme
Subsystem of Nostoc-punctiforme (paromita98/RECONSTRUCTION-OF-GENOME-SCALE-METABOLIC-MODEL), a genome-scale metabolic model of Nostoc punctiforme. It holds 3 reactions and 3 genes.

reaction | equation | compartment | EC | gene rule | PMID
3-oxoadipate:NAD+ oxidoreductase | H+ + NADH + Maleylacetate -> NAD + 3-Oxoadipate | cytosol | 1.3.1.32 | NC_010628_1_1438454_1439893 or NC_010628_1_5750483_5749086 or NC_010628_1_6551377_6552798 | -
3-oxoadipate:NADP+ oxidoreductase | H+ + NADPH + Maleylacetate -> NADP + 3-Oxoadipate | cytosol | 1.3.1.32 | NC_010628_1_1438454_1439893 or NC_010628_1_5750483_5749086 or NC_010628_1_6551377_6552798 | -
maleylacetate reductase | H+ + NADH + 5-Methylmaleylacetate -> NAD + 2-Methyl-3-oxoadipate | cytosol | 1.3.1.32 | NC_010628_1_1438454_1439893 or NC_010628_1_5750483_5749086 or NC_010628_1_6551377_6552798 | -